Nucleotides and nucleic acids in Beduini massiliensis GM1
Subsystem of EMBL GEMs Beduini massiliensis GM1, a genome-scale metabolic model of Beduini massiliensis GM1. It holds 6 reactions and 2 genes.
The model file names no subsystems; reactions are grouped by the subsystem or pathway that their identifiers have in BiGG, VMH, KEGG or MetaCyc, so a group may be only a fragment of its pathway.

1. NAD kinase  GTP, EC 2.7.1.23
   GTP + Nicotinamide adenine dinucleotide => GDP + H+ + Nicotinamide adenine dinucleotide phosphate  (cytosol)
   Genes: WP_052466428.1

2. NAD kinase  dATP, EC 2.7.1.23
   DATP + Nicotinamide adenine dinucleotide => DADP + H+ + Nicotinamide adenine dinucleotide phosphate  (cytosol)
   Genes: WP_052466428.1

3. NAD kinase  dGTP, EC 2.7.1.23
   DGTP + Nicotinamide adenine dinucleotide => DGDP + H+ + Nicotinamide adenine dinucleotide phosphate  (cytosol)
   Genes: WP_052466428.1

4. NAD kinase  dCTP, EC 2.7.1.23
   DCTP + Nicotinamide adenine dinucleotide => DCDP + H+ + Nicotinamide adenine dinucleotide phosphate  (cytosol)
   Genes: WP_052466428.1

5. NAD kinase  dTTP, EC 2.7.1.23
   DTTP + Nicotinamide adenine dinucleotide => DTDP + H+ + Nicotinamide adenine dinucleotide phosphate  (cytosol)
   Genes: WP_052466428.1

6. Phosphoribosylaminoimidazole synthetase, EC 6.3.3.1
   ATP + 2-(Formamido)-N1-(5-phospho-D-ribosyl)acetamidine => ADP + 5-amino-1-(5-phospho-D-ribosyl)imidazole + H+ + Phosphate  (cytosol)
   Genes: WP_041139535.1